One subsystem of Path2Models BMID000000142478, a genome-scale metabolic model of Hydrogenobaculum sp. HO: 25 reactions and 16 genes.
The model assigns no subsystems; reactions are grouped by the KEGG pathway of their KEGG reaction, so a group may be only a fragment of its pathway. Arrows are two-way because the pipeline did not curate directions.

reaction | equation | compartment | EC | gene rule | PMID
ATP:L-aspartate 4-phosphotransferase | ATP + L-aspartate(1-) <-> 4-phosphonato-L-aspartic acid(2-) + ADP | intracellular | 2.7.2.4 | HydHO_0784 | -
L-Aspartate-4-semialdehyde:NADP+ oxidoreductase (phosphorylating) | H(+) + 4-phosphonato-L-aspartic acid(2-) + NADPH <-> L-aspartate 4-semialdehyde + NADP(+) + phosphate | intracellular | 1.2.1.11 | HydHO_0391 | -
L-Homoserine:NAD+ oxidoreductase | H(+) + NADH(2-) + L-aspartate 4-semialdehyde <-> L-homoserine zwitterion + NAD(+) | intracellular | 1.1.1.3 | HydHO_1394 | -
L-homoserine:NADP+ oxidoreductase | H(+) + L-aspartate 4-semialdehyde + NADPH <-> L-homoserine zwitterion + NADP(+) | intracellular | 1.1.1.3 | HydHO_1394 | -
S-methyl-5-thio-D-ribulose-1-phosphate hydro-lyase | H2O + 5-(methylsulfanyl)-2,3-dioxopentyl phosphate(2-) <-> S-methyl-5-thio-D-ribulose 1-phosphate(2-) | intracellular | 4.2.1.109 | HydHO_1483 | -
5-Methylthio-5-deoxy-D-ribose-1-phosphate ketol-isomerase | S-methyl-5-thio-alpha-D-ribose 1-phosphate(2-) <-> S-methyl-5-thio-D-ribulose 1-phosphate(2-) | intracellular | 5.3.1.23 | HydHO_0587 | -
S-methyl-5'-thioadenosine:phosphate S-methyl-5-thio-alpha-D-ribosyl-transferase | adenine + S-methyl-5-thio-alpha-D-ribose 1-phosphate(2-) <-> 5'-S-methyl-5'-thioadenosine + phosphate | intracellular | 2.4.2.28 | HydHO_0140 | -
S-adenosylmethioninamine:putrescine 3-aminopropyltransferase | H(+) + spermidine(3+) + 5'-S-methyl-5'-thioadenosine <-> putrescine + S-adenosylmethioninaminium | intracellular | 2.5.1.16 | HydHO_0882 | -
S-adenosyl-L-methionine carboxy-lyase [(5-deoxy-5-adenosyl)(3-aminopropyl)methylsulfonium-forming] | H(+) + S-adenosyl-L-methionine <-> CO(2) + S-adenosylmethioninaminium | intracellular | 4.1.1.50 | HydHO_0080 | -
S-adenosylmethioninamine:spermidine 3-aminopropyltransferase | H(+) + 5'-S-methyl-5'-thioadenosine + spermine(4+) <-> spermidine(3+) + S-adenosylmethioninaminium | intracellular | 2.5.1.16, 2.5.1.22 | HydHO_0882 | -
S-Adenosyl-L-homocysteine hydrolase | S-adenosyl-L-homocysteine + H2O <-> homocysteine zwitterion + adenosine | intracellular | 3.3.1.1 | HydHO_0513 | -
5-Methyltetrahydropteroyltri-L-glutamate:L-homocysteine S-methyltransferase | homocysteine zwitterion + 5-methyltetrahydropteroyltri-L-glutamate(4-) <-> tetrahydropteroyltri-L-glutamate(4-) + L-methionine zwitterion | intracellular | 2.1.1.14 | HydHO_1472 | -
ATP:L-methionine S-adenosyltransferase | H2O + ATP + L-methionine zwitterion <-> diphosphate(3-) + S-adenosyl-L-methionine + phosphate | intracellular | 2.5.1.6 | HydHO_0166 or HydHO_0741 | -
S-Adenosyl-L-methionine:L-homocysteine S-methyltransferase | H(+) + S-adenosyl-L-homocysteine + L-methionine zwitterion <-> homocysteine zwitterion + S-adenosyl-L-methionine | intracellular | 2.1.1.-, 2.1.1.10 | HydHO_1472 | -
5-Methyltetrahydrofolate:L-homocysteine S-methyltransferase | L-methionine zwitterion + (6S)-5,6,7,8-tetrahydrofolate <-> homocysteine zwitterion + 5-methyltetrahydrofolate(2-) | intracellular | 2.1.1.13, 2.1.1.14 | HydHO_1472 | -
Trimethylaminoacetate:L-homosysteine S-methyltransferase | homocysteine zwitterion + betaine <-> N,N-dimethylglycine zwitterion + L-methionine zwitterion | intracellular | 2.1.1.5 | HydHO_1472 | -
2-hydroxy-5-(methylthio)-3-oxopent-1-enyl phosphate phosphohydrolase | H2O + 5-(methylsulfanyl)-2,3-dioxopentyl phosphate(2-) <-> H(+) + 1,2-dihydroxy-3-keto-5-methylthiopentene + phosphate | intracellular | 3.1.3.77, 3.1.3.87 | HydHO_1481 | -
1,2-dihydroxy-5-(methylthio)pent-1-en-3-one:oxygen oxidoreductase (formate-forming) | H(+) + 4-methylthio-2-oxobutanoate + formate <-> dioxygen + 1,2-dihydroxy-3-keto-5-methylthiopentene | intracellular | 1.13.11.54 | HydHO_1482 | -
1,2-dihydroxy-5-(methylthio)pent-1-en-3-one:oxygen oxidoreductase (formate- and CO-forming) | H(+) + dioxygen + 1,2-dihydroxy-3-keto-5-methylthiopentene <-> H(+) + 3-(methylthio)propionate + carbon monoxide(1+) + formate | intracellular | 1.13.11.53 | HydHO_1482 | -
O3-acetyl-L-serine:hydrogen-sulfide 2-amino-2-carboxyethyltransferase | acetate + L-cysteine zwitterion <-> O-acetyl-L-serine zwitterion + hydrogen sulfide | intracellular | 2.5.1.47, 2.5.1.49, 2.5.1.65, 4.2.99.8 | HydHO_0231 | -
O3-Acetyl-L-serine acetate-lyase (adding hydrogen sulfide) | H(+) + S-sulfo-L-cysteine + acetate <-> trioxidosulfanidosulfate(1-) + O-acetyl-L-serine zwitterion | intracellular | 2.5.1.47, 2.5.1.48 | HydHO_0231 | -
L-cysteate:2-oxoglutarate aminotransferase | 2-oxoglutarate + L-cysteate(1-) <-> 3-sulfonatopyruvate(2-) + L-glutamate | intracellular | 2.6.1.1 | HydHO_0419 | -
3-sulfino-L-alanine:2-oxoglutarate aminotransferase | 2-oxoglutarate + 3-sulfino-L-alanine <-> 3-sulfinyl-pyruvate + L-glutamate | intracellular | 2.6.1.-, 2.6.1.1 | HydHO_0419 | -
L-Cysteine:2-oxoglutarate aminotransferase | 2-oxoglutarate + L-cysteine zwitterion <-> 3-mercaptopyruvate + L-glutamate | intracellular | 2.6.1.1, 2.6.1.3 | HydHO_0419 | -
L-cysteine:2-oxoglutarate aminotransferase | 2-oxoglutarate + L-cysteine zwitterion <-> 3-mercaptopyruvate + glutamate(1-) | intracellular | 2.6.1.1 | HydHO_0419 | -

Subsystem: Cysteine and methionine metabolism